AGORA2 Campylobacter coli LMG 23342: Methionine and cysteine metabolism
Organism: Campylobacter coli LMG 23342
21 reactions and 21 genes.

- 5 Methyltetrahydropteroyltri L glutamate + S-Adenosyl-L-homocysteine + H+ <=> S-Adenosyl-L-methionine + Tetrahydropteroyltri L glutamate in the cytosol. Methyltransferase (EC 2.1.1.-), encoded by CCO78_RS03515. MetaNetX MNXR29256.
- 3 S-Adenosyl-L-methionine <=> 3 5-Methylthioadenosine + 4 H+ + Nicotianamine in the cytosol. S-adenosyl-L-methionine:S-adenosyl-L-methionine 3-amino-3-carboxypropyltransferase, encoded by CCO78_RS01185.
- L-homoserine + Succinyl-CoA => CoA + O-Succinyl-L-homoserine in the cytosol. homoserine O-succinyltransferase (EC 2.3.1.46), encoded by 887305.3.912.peg. MetaNetX MNXR3051.
- Hydrogen sulfide + O-Succinyl-L-homoserine => H+ + L-homocysteine + Succinate in the cytosol. O-succinylhomoserine lyase (H2S), irreversible (EC 4.2.99.9), encoded by CCO78_RS03970. MetaNetX MNXR32404.
- O-Acetyl-L-homoserine + Reduced thioredoxin + thiosulfate(2-) <=> Acetate + H+ + L-homocysteine + Sulfite + Oxidized thioredoxin in the cytosol. O-Acetyl-L-homoserine acetate-lyase (EC 2.5.1.49), encoded by CCO78_RS03970. MetaNetX MNXR93985.
- O-Acetyl-L-serine + Reduced thioredoxin + thiosulfate(2-) <=> Acetate + L-cysteine + H+ + Sulfite + Oxidized thioredoxin in the cytosol. cysteine synthase (Thiosulfate) (EC 2.5.1.47), encoded by CCO78_RS01185. MetaNetX MNXR82091.
- L-cysteine + H2O => Hydrogen sulfide + Ammonium + Pyruvate in the cytosol. Cysteine Desulfhydrase (EC 4.4.1.1), encoded by CCO78_RS06705 or WP_002832902.1. MetaNetX MNXR82085.
- O-Acetyl-L-homoserine + Hydrogen sulfide => Acetate + H+ + L-homocysteine in the cytosol. O-acetylhomoserine (thiol)-lyase (EC 2.5.1.49), encoded by 887305.3.909.peg. MetaNetX MNXR30666.
- L-homocysteine + L-serine => L-cystathionine + H2O in the cytosol. Cystathionine Beta-Synthase (EC 4.2.1.22), encoded by 887305.3.1464_5.peg. Rhea 10115; KEGG R01290; MetaNetX MNXR97019.
- L-cystathionine + H2O => L-homocysteine + Ammonium + Pyruvate in the cytosol. cystathionine b-lyase (EC 4.4.1.8), encoded by 887305.3.336_18.peg. MetaNetX MNXR93712.
- 5-Methyltetrahydrofolate + L-homocysteine => H+ + L-methionine + 5,6,7,8-Tetrahydrofolate in the cytosol. Methionine Synthase (EC 2.1.1.13), no gene assigned. Rhea 11175; KEGG R00946; MetaNetX MNXR101481.
- ATP + H2O + L-methionine => S-Adenosyl-L-methionine + phosphate + Diphosphate in the cytosol. Methionine Adenosyltransferase (EC 2.5.1.6), encoded by CCO78_RS05055. Rhea 21083; KEGG R00177; MetaNetX MNXR101407.
- L-Methionine Sulfoxide + Reduced thioredoxin <=> H2O + L-methionine + Oxidized thioredoxin in the cytosol. L-methionine-S-oxide reductase, reversible (EC 1.8.4.13, 1.8.4.14), encoded by CCO78_RS06385. MetaNetX MNXR83306.
- 5 Methyltetrahydropteroyltri L glutamate + L-homocysteine => L-methionine + Tetrahydropteroyltri L glutamate in the cytosol. 5 methyltetrahydropteroyltriglutamate homocysteine S methyltransferase (EC 2.1.1.14), encoded by 887305.3.94_20.peg or 887305.3.994_18.peg. MetaNetX MNXR7613.
- O-Acetyl-L-serine + Hydrogen sulfide => Acetate + L-cysteine + H+ in the cytosol. cysteine synthase (EC 2.5.1.47), encoded by 887305.3.1464_5.peg. MetaNetX MNXR30965.
- 3-mercaptopyruvate + Sulfite => Pyruvate + thiosulfate(2-) in the cytosol. 3-Mercaptopyruvate:Cyanide Sulfurtransferase (EC 2.8.1.2), encoded by WP_002780005.1 or CCO78_RS03740. Rhea 21743; KEGG R03105.
- 3-Mercaptolactate + NAD+ <=> H+ + 3-mercaptopyruvate + NADH in the cytosol. 3-Mercaptolactate:NAD+ Oxidoreductase (EC 1.1.1.27), encoded by WP_002831617.1 or CCO78_RS05355. MetaNetX MNXR69411.
- hydrogen cyanide + 3-mercaptopyruvate => H+ + Pyruvate + thiocyanate in the cytosol. 3-Mercaptopyruvate Sulfurtransferase (EC 2.8.1.2), encoded by WP_002780005.1 or CCO78_RS03740. KEGG R03106; MetaNetX MNXR101422.
- S-Ribosyl-L-homocysteine => 4,5-dihydroxy-2,3-pentanedione + L-homocysteine in the cytosol. S-ribosylhomocysteine cleavage enzyme (EC 4.4.1.21), encoded by luxS or CCO78_RS03500. MetaNetX MNXR4623.
- Acetyl-CoA + L-serine => O-Acetyl-L-serine + CoA in the cytosol. Serine acetyltransferase (EC 2.3.1.30), encoded by 887305.3.1281_1.peg. MetaNetX MNXR4808.
- L-serine => Ammonium + Pyruvate in the cytosol. L-Serine Ammonia-Lyase Ec:4.3.1.17, encoded by CCO78_RS00275 and CCO78_RS00275. MetaNetX MNXR84190.